pyrophosphate recycling in Arabidopsis thaliana
Subsystem of ArabidopsisCoreModel (ankueken/concordant_complexes), a genome-scale metabolic model of Arabidopsis thaliana. It holds 3 reactions and 9 genes.

- H2O, water + Diphosphate, Pyrophosphate → 2 Orthophosphate in the chloroplast. inorganic PPiase (EC 3.6.1.1), encoded by PPa6 [AT5G09650].
- H2O, water + Diphosphate, Pyrophosphate → H+, proton + 2 Orthophosphate in the cytosol. inorganic PPiase (EC 3.6.1.1), encoded by PPa3 [AT2G46860] or PPa1 [AT1G01050] or PPa4 [AT3G53620] or PPa2 [AT2G18230].
- Fructose 6-phosphate + Diphosphate, Pyrophosphate ⇌ H+, proton + Orthophosphate + Fructose 1,6-bisphosphate in the cytosol. PPi-dep.  Phosphofructokinase (EC 2.7.1.90), encoded by AT1G20950 or AT1G76550 or AT1G12000 or MEE51 [AT4G04040].

Genes: PPa6, PPa3, PPa1, PPa4, PPa2, AT1G20950, AT1G76550, AT1G12000, MEE51